A KEGG organism pathway
Organism: Helicobacter pylori 908 (Prokaryotes > Bacteria > Campylobacterota > Helicobacter)
The steps and any description are KEGG's general ones. This genome's genes are matched to them by orthology.

Reactions
- L-Methionine => S-Adenosyl-L-methionine. Orthophosphate + Diphosphate + S-Adenosyl-L-methionine <=> ATP + L-Methionine + H2O (R00177, EC 2.5.1.6). Catalysed by S-adenosylmethionine synthetase: metK (hp908_0206).
- 3-Dehydroshikimate => 3,5-Dehydroshikimate. 3-Dehydroshikimate + NADP+ <=> 3,5-Dehydroshikimate + NADPH + H+ (R12885, EC 1.1.1.25). Catalysed by shikimate dehydrogenase: aroE (hp908_1248).

This pathway is Biosynthesis of various plant secondary metabolites - Helicobacter pylori 908.
KEGG pathway hpi00999
Class: Metabolism > Biosynthesis of other secondary metabolites
